# De Novo Triacylglycerol Biosynthesis TG(15:0/14:0/20:5(5Z,8Z,11Z,14Z,17Z)) (SMP0016946, PW017821)

Organism: Homo sapiens
Category: Metabolite Pathway / Metabolic

## Summary
A triglyceride (TG, triacylglycerol, TAG, or triacylglyceride) is an ester derived from glycerol and three fatty acids. Triglycerides are the main constituents of body fat in humans and other animals, as well as vegetable fat. They are also present in the blood to enable the bidirectional transference of adipose fat and blood glucose from the liver, and are a major component of human skin oils. (Wikipedia) De novo biosynthesis of triglycerides is also known as the phosphatidic acid pathway, and it is mainly associated with the liver and adipose tissue. All membrane-localized enzymes are coloured dark green in the image. First, dihydroxyacetone phosphate (or glycerone phosphate) from glycolysis is used by the cytosolic enzyme glycerol-3-phosphate dehydrogenase [NAD(+)] to synthesize sn-glycerol 3-phosphate. Second, the mitochondrial outer membrane enzyme glycerol-3-phosphate acyltransferase esterifies an acyl-group to the sn-1 position of sn-glycerol 3-phosphate to form 1-acyl-sn-glycerol 3-phosphate (lysophosphatidic acid or LPA). The next three steps are localized to the endoplasmic reticulum membrane. The enzyme 1-acyl-sn-glycerol-3-phosphate acyltransferase converts LPA into phosphatidic acid (1,2-diacyl-sn-glycerol 3-phosphate) by esterifying an acyl-group to the sn-2 position of the glycerol backbone. Next, magnesium-dependent phosphatidate phosphatase catalyzes the conversion of phosphatidic acid into diacylglycerol. Last, the enzyme diacylglycerol O-acyltransferase synthesizes triacylglycerol from diacylglycerol and a fatty acyl-CoA.

## Steps
1. NADH + Dihydroxyacetone phosphate + Hydrogen Ion => NAD + Glycerol 3-phosphate; catalyst: Glycerol-3-phosphate dehydrogenase [NAD(+)], cytoplasmic (GPD1)
2. Pentadecanoyl-CoA + Glycerol 3-phosphate => Coenzyme A + LPA(15:0/0:0); catalyst: Glycerol-3-phosphate acyltransferase 1, mitochondrial (GPAM)
3. LPA(15:0/0:0) + Tetradecanoyl-CoA => Coenzyme A + PA(15:0/14:0); catalyst: 1-acyl-sn-glycerol-3-phosphate acyltransferase alpha (AGPAT1)
4. Water + PA(15:0/14:0) => DG(15:0/14:0/0:0) + Phosphate; catalyst: Phosphatidate phosphatase LPIN1 (LPIN1)
5. Eicosapentaenoyl-CoA + DG(15:0/14:0/0:0) => Coenzyme A + TG(15:0/14:0/20:5(5Z,8Z,11Z,14Z,17Z)); catalyst: Diacylglycerol O-acyltransferase 1 (DGAT1)

## Linked pathways
Glycolysis via Dihydroxyacetone phosphate

## Proteins
Glycerol-3-phosphate acyltransferase 1, mitochondrial (GPAM, Q9HCL2); Glycerol-3-phosphate dehydrogenase [NAD(+)], cytoplasmic (GPD1, P21695); 1-acyl-sn-glycerol-3-phosphate acyltransferase alpha (AGPAT1, Q99943); Diacylglycerol O-acyltransferase 1 (DGAT1, O75907); Phosphatidate phosphatase LPIN1 (LPIN1, Q14693)

## Metabolites
Coenzyme A; DG(15:0/14:0/0:0); Dihydroxyacetone phosphate; Eicosapentaenoyl-CoA; Glycerol 3-phosphate; Hydrogen Ion; LPA(15:0/0:0); NAD; NADH; PA(15:0/14:0); Pentadecanoyl-CoA; Phosphate; TG(15:0/14:0/20:5(5Z,8Z,11Z,14Z,17Z)); Tetradecanoyl-CoA; Water

## References
PMID 18238778, PMID 21873652, PMID 16214399, PMID 8944226, PMID 24549054, PMID 7772607, PMID 14702039, PMID 17974005